Nucleotide excision repair - Xanthomonas campestris pv. raphani
KEGG pathway xcp03420
Organism: Xanthomonas campestris pv. raphani (Prokaryotes > Bacteria > other Gammaproteobacteria > Xanthomonas)
Derived from the reference map by orthology, which does not show that the pathway is active here.
Class: Genetic Information Processing > Replication and repair

Nucleotide excision repair (NER) is a mechanism to recognize and repair bulky DNA damage caused by compounds, environmental carcinogens, and exposure to UV-light. In humans hereditary defects in the NER pathway are linked to at least three diseases: xeroderma pigmentosum (XP), Cockayne syndrome (CS), and trichothiodystrophy (TTD). The repair of damaged DNA involves at least 30 polypeptides within two different sub-pathways of NER known as transcription-coupled repair (TCR-NER) and global genome repair (GGR-NER). TCR refers to the expedited repair of lesions located in the actively transcribed strand of genes by RNA polymerase II (RNAP II). In GGR-NER the first step of damage recognition involves XPC-hHR23B complex together with XPE complex (in prokaryotes, uvrAB complex). The following steps of GGR-NER and TCR-NER are similar.

Genes:
* mfd (XCR_3058): transcription-repair coupling factor [K03723; EC 5.6.2.4]
* uvrA (XCR_1375): excinuclease ABC, A subunit [K03701]
* uvrA (XCR_1297): excinuclease ABC, A subunit [K03701]
* uvrB (XCR_2820): excinuclease ABC, B subunit [K03702]
* uvrC (XCR_2379): excinuclease ABC, C subunit [K03703]
* uvrD (XCR_0234): DNA helicase II [K03657; EC 5.6.2.4]
* polA (XCR_0241): DNA polymerase I [K02335; EC 2.7.7.7]
* ligA (XCR_1849): DNA ligase, NAD-dependent [K01972; EC 6.5.1.2]
